Pathway: Metabolic pathways - Bacillus bombysepticus (part 4 of 8)
KEGG pathway bby01100
Organism: Bacillus bombysepticus (Prokaryotes > Bacteria > Bacilli > Bacillus)
Genes are placed on KEGG's reference pathway by orthology. The organism may not use every step.

C10-C20 isoprenoid biosynthesis, bacteria (module M00364, complete in this genome):
3) trans,trans-Farnesyl diphosphate + Isopentenyl diphosphate <=> Geranylgeranyl diphosphate. trans,trans-Farnesyl diphosphate + Isopentenyl diphosphate <=> Diphosphate + Geranylgeranyl diphosphate (R02061, EC 2.5.1.29). Catalysed by geranylgeranyl diphosphate synthase, type II: CY96_20075.

Proline biosynthesis, glutamate => proline (module M00015, complete in this genome):
1) L-Glutamate <=> L-Glutamyl 5-phosphate. ATP + L-Glutamate <=> ADP + L-Glutamyl 5-phosphate (R00239, EC 2.7.2.11). Catalysed by glutamate 5-kinase: CY96_13720.
2) L-Glutamyl 5-phosphate <=> L-Glutamate 5-semialdehyde. L-Glutamate 5-semialdehyde + Orthophosphate + NADP+ <=> L-Glutamyl 5-phosphate + NADPH + H+ (R03313, EC 1.2.1.41). Catalysed by glutamate-5-semialdehyde dehydrogenase: CY96_13715.
3) L-Glutamate 5-semialdehyde <=> (S)-1-Pyrroline-5-carboxylate. L-Glutamate 5-semialdehyde <=> (S)-1-Pyrroline-5-carboxylate + H2O (R03314). Non-enzymatic.
4) (S)-1-Pyrroline-5-carboxylate <=> L-Proline. Reaction R01251 (CY96_00180, CY96_13725, CY96_14495, CY96_19770), as in step 3 of module M00972.

Pyruvate oxidation, pyruvate => acetyl-CoA (module M00307, complete in this genome):
1) Pyruvate + Thiamin diphosphate => 2-(alpha-Hydroxyethyl)thiamine diphosphate. Pyruvate + Thiamin diphosphate <=> 2-(alpha-Hydroxyethyl)thiamine diphosphate + CO2 (R00014, EC 1.2.4.1, 2.2.1.6). Catalysed by pyruvate dehydrogenase E1 component subunit alpha: CY96_18945; pyruvate dehydrogenase E1 component subunit beta: CY96_18940; acetolactate synthase I/II/III large subunit: CY96_03605, CY96_06155, CY96_08380; acetolactate synthase I/III small subunit: CY96_06160, CY96_08385.
2) 2-(alpha-Hydroxyethyl)thiamine diphosphate + Enzyme N6-(lipoyl)lysine <=> [Dihydrolipoyllysine-residue acetyltransferase] S-acetyldihydrolipoyllysine + Thiamin diphosphate (R03270, EC 1.2.4.1). Catalysed by pyruvate dehydrogenase E1 component subunit alpha: CY96_18945; pyruvate dehydrogenase E1 component subunit beta: CY96_18940.
3) [Dihydrolipoyllysine-residue acetyltransferase] S-acetyldihydrolipoyllysine => Acetyl-CoA + Enzyme N6-(dihydrolipoyl)lysine. Acetyl-CoA + Enzyme N6-(dihydrolipoyl)lysine <=> CoA + [Dihydrolipoyllysine-residue acetyltransferase] S-acetyldihydrolipoyllysine (R02569, EC 2.3.1.12). Catalysed by pyruvate dehydrogenase E2 component (dihydrolipoyllysine-residue acetyltransferase): CY96_12635, CY96_18935.
  Alternative to steps 1-3: Pyruvate <=> Acetyl-CoA. Pyruvate + CoA + NAD+ <=> Acetyl-CoA + CO2 + NADH + H+ (R00209, EC 1.2.1.104). Catalysed by pyruvate dehydrogenase E1 component subunit alpha: CY96_18945; pyruvate dehydrogenase E1 component subunit beta: CY96_18940; dihydrolipoyl dehydrogenase: acoL, CY96_18930, CY96_19905; pyruvate dehydrogenase E2 component (dihydrolipoyllysine-residue acetyltransferase): CY96_12635, CY96_18935. Alternatively: 2 Reduced ferredoxin + Acetyl-CoA + CO2 + 2 H+ <=> 2 Oxidized ferredoxin + Pyruvate + CoA (R01196, EC 1.2.7.11). Catalysed by 2-oxoglutarate/2-oxoacid ferredoxin oxidoreductase subunit alpha: CY96_17955; 2-oxoglutarate/2-oxoacid ferredoxin oxidoreductase subunit beta: CY96_17950.
4) Enzyme N6-(dihydrolipoyl)lysine <=> Enzyme N6-(lipoyl)lysine. Reaction R07618 (acoL, CY96_18930, CY96_19905), as in step 6 of module M00009.

Phosphatidylethanolamine (PE) biosynthesis, PA => PS => PE (module M00093, complete in this genome):
1) Phosphatidate <=> CDP-diacylglycerol. CTP + Phosphatidate <=> Diphosphate + CDP-diacylglycerol (R01799, EC 2.7.7.41). Catalysed by phosphatidate cytidylyltransferase: CY96_18185.
2) CDP-diacylglycerol <=> Phosphatidylserine. CDP-diacylglycerol + L-Serine <=> CMP + Phosphatidylserine (R01800, EC 2.7.8.8). Catalysed by CDP-diacylglycerol---serine O-phosphatidyltransferase: CY96_04160, CY96_06250, CY96_16510.
3) Phosphatidylserine <=> Phosphatidylethanolamine. Phosphatidylserine <=> Phosphatidylethanolamine + CO2 (R02055, EC 4.1.1.65). Catalysed by phosphatidylserine decarboxylase: CY96_20870.

Arginine biosynthesis, ornithine => arginine (module M00844, complete in this genome):
1) Carbamoyl phosphate + L-Ornithine <=> L-Citrulline. Carbamoyl phosphate + L-Ornithine <=> Orthophosphate + L-Citrulline (R01398, EC 2.1.3.3). Catalysed by ornithine carbamoyltransferase: CY96_01200, CY96_19730, CY96_29585.
2) L-Citrulline + L-Aspartate <=> N-(L-Arginino)succinate. ATP + L-Citrulline + L-Aspartate <=> AMP + Diphosphate + N-(L-Arginino)succinate (R01954, EC 6.3.4.5). Catalysed by argininosuccinate synthase: CY96_22290.
3) N-(L-Arginino)succinate <=> L-Arginine + Fumarate. N-(L-Arginino)succinate <=> Fumarate + L-Arginine (R01086, EC 4.3.2.1). Catalysed by argininosuccinate lyase: CY96_16740, CY96_22285.

Lipoic acid biosynthesis, animals and bacteria, octanoyl-ACP => dihydrolipoyl-H => dihydrolipoyl-E2 (module M00883, complete in this genome):
1) Octanoyl-[acp] <=> [Glycine cleavage system H]-N6-octanoyl-L-lysine. Octanoyl-[acp] + Glycine cleavage system H <=> [Glycine cleavage system H]-N6-octanoyl-L-lysine + Acyl-carrier protein (R12428, EC 2.3.1.181). Catalysed by lipoyl(octanoyl) transferase: CY96_20225.
2) [Glycine cleavage system H]-N6-octanoyl-L-lysine <=> Dihydrolipoylprotein. [Glycine cleavage system H]-N6-octanoyl-L-lysine + [Fe-S] cluster scaffold protein carrying a [4Fe-4S]2+ cluster + 2 S-Adenosyl-L-methionine + 2 Reduced [2Fe-2S] ferredoxin + 8 H+ <=> Dihydrolipoylprotein + [Fe-S] cluster scaffold protein + 2 Hydrogen sulfide + 4 Fe2+ + 2 L-Methionine + 2 5'-Deoxyadenosine + 2 Oxidized [2Fe-2S] ferredoxin (R12424, EC 2.8.1.8). Catalysed by lipoyl synthase: CY96_24055.
3) Dihydrolipoylprotein <=> Enzyme N6-(dihydrolipoyl)lysine. Dihydrolipoylprotein + Lipoyl-carrier protein E2 <=> Glycine cleavage system H + Enzyme N6-(dihydrolipoyl)lysine (R12432, EC 2.3.1.204). Catalysed by lipoyl-[GcvH]:protein N-lipoyltransferase: CY96_26055.

GDP-Man biosynthesis, Fru-6P => GDP-Man (module M01000, complete in this genome):
1) D-Fructose 6-phosphate <=> D-Mannose 6-phosphate. D-Mannose 6-phosphate <=> D-Fructose 6-phosphate (R00772, EC 5.3.1.8). Catalysed by mannose-6-phosphate isomerase: CY96_25375, CY96_25405.
2) D-Mannose 6-phosphate <=> D-Mannose 1-phosphate (R01818, EC 5.4.2.8). Catalysed by mannose-1-phosphate guanylyltransferase / phosphomannomutase: CY96_20515.
3) D-Mannose 1-phosphate <=> GDP-mannose. GTP + D-Mannose 1-phosphate <=> Diphosphate + GDP-mannose (R00885, EC 2.7.7.13). Catalysed by mannose-1-phosphate guanylyltransferase: CY96_25410; mannose-1-phosphate guanylyltransferase / phosphomannomutase: CY96_20515.

Cysteine biosynthesis, serine => cysteine (module M00021, complete in this genome):
1) L-Serine <=> O-Acetyl-L-serine. L-Serine + Acetyl-CoA <=> O-Acetyl-L-serine + CoA (R00586, EC 2.3.1.30). Catalysed by serine O-acetyltransferase: CY96_27055.
2) O-Acetyl-L-serine + Hydrogen sulfide <=> L-Cysteine. O-Acetyl-L-serine + Hydrogen sulfide <=> L-Cysteine + Acetate (R00897, EC 2.5.1.47). Catalysed by cysteine synthase: CY96_08300, CY96_26940.

GABA biosynthesis, eukaryotes, putrescine => GABA (module M00135, complete in this genome):
1) Putrescine <=> N-Acetylputrescine. Reaction R01156. No gene is listed for this step.
2) N-Acetylputrescine <=> N4-Acetylaminobutanal. N-Acetylputrescine + H2O + Oxygen <=> N4-Acetylaminobutanal + Ammonia + Hydrogen peroxide (R04025, EC 1.4.3.4). Catalysed by monoamine oxidase: CY96_08710, CY96_09165.
3) N4-Acetylaminobutanal <=> 4-Acetamidobutanoate. N4-Acetylaminobutanal + NAD+ + H2O <=> 4-Acetamidobutanoate + NADH + H+ (R05050, EC 1.2.1.3). Catalysed by aldehyde dehydrogenase (NAD+): CY96_05595, CY96_12925, CY96_16765.
4) 4-Acetamidobutanoate <=> 4-Aminobutanoate. Reaction R01987. No gene is listed for this step.

Phosphate acetyltransferase-acetate kinase pathway, acetyl-CoA => acetate (module M00579, complete in this genome):
1) Acetyl-CoA <=> Acetyl phosphate. Acetyl-CoA + Orthophosphate <=> CoA + Acetyl phosphate (R00230, EC 2.3.1.8). Catalysed by phosphate acetyltransferase: eutD (CY96_26060).
2) Acetyl phosphate <=> Acetate. ATP + Acetate <=> ADP + Acetyl phosphate (R00315, EC 2.7.2.1). Catalysed by acetate kinase: CY96_22330.

UDP-GlcA/GalA biosynthesis, UDP-Glc => UDP-GlcA => UDP-GalA (module M00999, complete in this genome):
1) UDP-glucose <=> UDP-glucuronate. UDP-glucose + H2O + 2 NAD+ <=> UDP-glucuronate + 2 NADH + 2 H+ (R00286, EC 1.1.1.22). Catalysed by UDPglucose 6-dehydrogenase: CY96_25055, CY96_25425, CY96_28525.
2) UDP-glucuronate <=> UDP-D-galacturonate (R01385, EC 5.1.3.6). Catalysed by UDP-glucuronate 4-epimerase: CY96_25440.

UDP-XylNAc biosynthesis, UDP-GlcNAc => UDP-XylNAc (module M01005, complete in this genome):
1) UDP-N-acetyl-alpha-D-glucosamine <=> UDP-N-acetyl-2-amino-2-deoxy-D-glucuronate. UDP-N-acetyl-alpha-D-glucosamine + 2 NAD+ + H2O <=> UDP-N-acetyl-2-amino-2-deoxy-D-glucuronate + 2 NADH + 2 H+ (R00421, EC 1.1.1.136). Catalysed by UDP-N-acetyl-D-glucosamine dehydrogenase: CY96_01590.
2) UDP-N-acetyl-2-amino-2-deoxy-D-glucuronate <=> UDP-N-acetyl-alpha-D-xylosamine. UDP-N-acetyl-2-amino-2-deoxy-D-glucuronate <=> UDP-N-acetyl-alpha-D-xylosamine + CO2 (R13350, EC 4.1.1.128). Catalysed by UDP-N-acetyl-alpha-D-glucosaminuronate decarboxylase: CY96_01595.

beta-Oxidation (module M00087, partly present):
1) Palmitoyl-CoA <=> trans-Hexadec-2-enoyl-CoA. Reaction R01279. No gene is listed for this step.
2) trans-Hexadec-2-enoyl-CoA <=> (S)-3-Hydroxyhexadecanoyl-CoA. (S)-3-Hydroxyhexadecanoyl-CoA <=> trans-Hexadec-2-enoyl-CoA + H2O (R04738, EC 4.2.1.17). Catalysed by enoyl-CoA hydratase: CY96_21755.
3) (S)-3-Hydroxyhexadecanoyl-CoA <=> 3-Oxopalmitoyl-CoA. (S)-3-Hydroxyhexadecanoyl-CoA + NAD+ <=> 3-Oxopalmitoyl-CoA + NADH + H+ (R04737, EC 1.1.1.35). Catalysed by 3-hydroxyacyl-CoA dehydrogenase: CY96_24200.
4) 3-Oxopalmitoyl-CoA <=> Tetradecanoyl-CoA + Acetyl-CoA. Tetradecanoyl-CoA + Acetyl-CoA <=> CoA + 3-Oxopalmitoyl-CoA (R03991, EC 2.3.1.16). Catalysed by acetyl-CoA acyltransferase: CY96_24195.
5) Tetradecanoyl-CoA <=> trans-Tetradec-2-enoyl-CoA. Reaction R03990. No gene is listed for this step.
6) trans-Tetradec-2-enoyl-CoA <=> (S)-3-Hydroxytetradecanoyl-CoA. (S)-3-Hydroxytetradecanoyl-CoA <=> trans-Tetradec-2-enoyl-CoA + H2O (R04740, EC 4.2.1.17). Catalysed by enoyl-CoA hydratase: CY96_21755.
7) (S)-3-Hydroxytetradecanoyl-CoA <=> 3-Oxotetradecanoyl-CoA. (S)-3-Hydroxytetradecanoyl-CoA + NAD+ <=> 3-Oxotetradecanoyl-CoA + NADH (R04739, EC 1.1.1.35). Catalysed by 3-hydroxyacyl-CoA dehydrogenase: CY96_24200.
8) 3-Oxotetradecanoyl-CoA <=> Lauroyl-CoA + Acetyl-CoA. Lauroyl-CoA + Acetyl-CoA <=> CoA + 3-Oxotetradecanoyl-CoA (R03858, EC 2.3.1.16). Catalysed by acetyl-CoA acyltransferase: CY96_24195.
9) Lauroyl-CoA <=> 2-trans-Dodecenoyl-CoA. Reaction R03857. No gene is listed for this step.
10) 2-trans-Dodecenoyl-CoA <=> (S)-3-Hydroxydodecanoyl-CoA. (S)-3-Hydroxydodecanoyl-CoA <=> 2-trans-Dodecenoyl-CoA + H2O (R04170, EC 4.2.1.17). Catalysed by enoyl-CoA hydratase: CY96_21755.
11) (S)-3-Hydroxydodecanoyl-CoA <=> 3-Oxododecanoyl-CoA. (S)-3-Hydroxydodecanoyl-CoA + NAD+ <=> 3-Oxododecanoyl-CoA + NADH + H+ (R04741, EC 1.1.1.35). Catalysed by 3-hydroxyacyl-CoA dehydrogenase: CY96_24200.
12) 3-Oxododecanoyl-CoA <=> Decanoyl-CoA + Acetyl-CoA. Decanoyl-CoA + Acetyl-CoA <=> CoA + 3-Oxododecanoyl-CoA (R04742, EC 2.3.1.16). Catalysed by acetyl-CoA acyltransferase: CY96_24195.
13) Decanoyl-CoA <=> trans-Dec-2-enoyl-CoA. Reaction R04754. No gene is listed for this step.
14) trans-Dec-2-enoyl-CoA <=> (S)-Hydroxydecanoyl-CoA. (S)-Hydroxydecanoyl-CoA <=> trans-Dec-2-enoyl-CoA + H2O (R04744, EC 4.2.1.17). Catalysed by enoyl-CoA hydratase: CY96_21755.
15) (S)-Hydroxydecanoyl-CoA <=> 3-Oxodecanoyl-CoA. (S)-Hydroxydecanoyl-CoA + NAD+ <=> 3-Oxodecanoyl-CoA + NADH + H+ (R04743, EC 1.1.1.35). Catalysed by 3-hydroxyacyl-CoA dehydrogenase: CY96_24200.
16) 3-Oxodecanoyl-CoA <=> Octanoyl-CoA + Acetyl-CoA. Octanoyl-CoA + Acetyl-CoA <=> CoA + 3-Oxodecanoyl-CoA (R03778, EC 2.3.1.16). Catalysed by acetyl-CoA acyltransferase: CY96_24195.
17) Octanoyl-CoA <=> trans-Oct-2-enoyl-CoA. Reaction R03777. No gene is listed for this step.
18) trans-Oct-2-enoyl-CoA <=> (S)-3-Hydroxyoctanoyl-CoA. (S)-3-Hydroxyoctanoyl-CoA <=> trans-Oct-2-enoyl-CoA + H2O (R04746, EC 4.2.1.17). Catalysed by enoyl-CoA hydratase: CY96_21755.
19) (S)-3-Hydroxyoctanoyl-CoA <=> 3-Oxooctanoyl-CoA. (S)-3-Hydroxyoctanoyl-CoA + NAD+ <=> 3-Oxooctanoyl-CoA + NADH + H+ (R04745, EC 1.1.1.35). Catalysed by 3-hydroxyacyl-CoA dehydrogenase: CY96_24200.
20) 3-Oxooctanoyl-CoA <=> Hexanoyl-CoA + Acetyl-CoA. Hexanoyl-CoA + Acetyl-CoA <=> CoA + 3-Oxooctanoyl-CoA (R04747, EC 2.3.1.16). Catalysed by acetyl-CoA acyltransferase: CY96_24195.
21) Hexanoyl-CoA <=> trans-Hex-2-enoyl-CoA. Hexanoyl-CoA + FAD <=> trans-Hex-2-enoyl-CoA + FADH2 (R04751, EC 1.3.8.1). Catalysed by butyryl-CoA dehydrogenase: CY96_25835.
22) trans-Hex-2-enoyl-CoA <=> (S)-Hydroxyhexanoyl-CoA. Reaction R04749. No gene is listed for this step.
23) (S)-Hydroxyhexanoyl-CoA <=> 3-Oxohexanoyl-CoA. (S)-Hydroxyhexanoyl-CoA + NAD+ <=> 3-Oxohexanoyl-CoA + NADH + H+ (R04748, EC 1.1.1.35). Catalysed by 3-hydroxyacyl-CoA dehydrogenase: CY96_24200.
24) 3-Oxohexanoyl-CoA <=> Butanoyl-CoA + Acetyl-CoA. Acetyl-CoA + Butanoyl-CoA <=> CoA + 3-Oxohexanoyl-CoA (R01177, EC 2.3.1.16, 2.3.1.9). Catalysed by acetyl-CoA C-acetyltransferase: CY96_17120, CY96_19205, CY96_25850; acetyl-CoA acyltransferase: CY96_24195.
25) Butanoyl-CoA <=> Crotonoyl-CoA. Butanoyl-CoA + FAD <=> FADH2 + Crotonoyl-CoA (R01175, EC 1.3.8.1). Catalysed by butyryl-CoA dehydrogenase: CY96_25835.
26) Crotonoyl-CoA <=> (S)-3-Hydroxybutanoyl-CoA. (S)-3-Hydroxybutanoyl-CoA <=> Crotonoyl-CoA + H2O (R03026, EC 4.2.1.150, 4.2.1.17). Catalysed by short-chain-enoyl-CoA hydratase: CY96_11500; enoyl-CoA hydratase: CY96_21755.
27) (S)-3-Hydroxybutanoyl-CoA <=> Acetoacetyl-CoA. (S)-3-Hydroxybutanoyl-CoA + NAD+ <=> Acetoacetyl-CoA + NADH + H+ (R01975, EC 1.1.1.35). Catalysed by 3-hydroxyacyl-CoA dehydrogenase: CY96_24200.
28) Acetoacetyl-CoA <=> Acetyl-CoA. 2 Acetyl-CoA <=> CoA + Acetoacetyl-CoA (R00238, EC 2.3.1.16, 2.3.1.9). Catalysed by acetyl-CoA C-acetyltransferase: CY96_17120, CY96_19205, CY96_25850; acetyl-CoA acyltransferase: CY96_24195.

Heme biosynthesis, plants and bacteria, glutamate => heme (module M00121, partly present):
1) L-Glutamate <=> L-Glutamyl-tRNA(Glu). tRNA(Glu) + L-Glutamate + ATP <=> L-Glutamyl-tRNA(Glu) + Diphosphate + AMP (R05578, EC 6.1.1.24). Catalysed by nondiscriminating glutamyl-tRNA synthetase: CY96_27050.
2) L-Glutamyl-tRNA(Glu) <=> (S)-4-Amino-5-oxopentanoate. Reaction R04109 (CY96_21510), as in step 1 of module M00926.
3) (S)-4-Amino-5-oxopentanoate <=> 5-Aminolevulinate. Reaction R02272 (CY96_01715, CY96_21485), as in step 2 of module M00926.
4) 5-Aminolevulinate <=> Porphobilinogen. Reaction R00036 (CY96_21490), as in step 3 of module M00926.
5) Porphobilinogen <=> Hydroxymethylbilane. Reaction R00084 (CY96_21500), as in step 4 of module M00926.
6) Hydroxymethylbilane <=> Uroporphyrinogen III. Reaction R03165 (CY96_21495, CY96_09800), as in step 5 of module M00926.
7) Uroporphyrinogen III <=> Coproporphyrinogen III. Reaction R03197 (CY96_04635), as in step 6 of module M00926.
8) Coproporphyrinogen III <=> Protoporphyrinogen IX. Coproporphyrinogen III + 2 S-Adenosyl-L-methionine <=> Protoporphyrinogen IX + 2 CO2 + 2 L-Methionine + 2 5'-Deoxyadenosine (R06895, EC 1.3.98.3). Catalysed by oxygen-independent coproporphyrinogen III oxidase: CY96_03635, CY96_20765.
9) Protoporphyrinogen IX <=> Protoporphyrin. Protoporphyrinogen IX + 3 Oxygen <=> Protoporphyrin + 3 Hydrogen peroxide (R03222, EC 1.3.3.4). Catalysed by protoporphyrinogen/coproporphyrinogen III oxidase: CY96_04645, CY96_10850.
10) Protoporphyrin <=> Heme. Protoporphyrin + Fe2+ <=> Heme + 2 H+ (R00310, EC 4.98.1.1). Catalysed by protoporphyrin/coproporphyrin ferrochelatase: CY96_04640, CY96_04985.

Lysine biosynthesis, succinyl-DAP pathway, aspartate => lysine (module M00016, partly present):
1) L-Aspartate <=> 4-Phospho-L-aspartate. Reaction R00480 (CY96_08230, CY96_18075), as in step 1 of module M00525.
2) 4-Phospho-L-aspartate <=> L-Aspartate 4-semialdehyde. Reaction R02291 (CY96_10895, CY96_18080), as in step 2 of module M00525.
3) L-Aspartate 4-semialdehyde <=> (2S,4S)-4-Hydroxy-2,3,4,5-tetrahydrodipicolinate. Reaction R10147 (CY96_12930, CY96_18070), as in step 3 of module M00525.
4) (2S,4S)-4-Hydroxy-2,3,4,5-tetrahydrodipicolinate <=> 2,3,4,5-Tetrahydrodipicolinate. Reaction R04198 (CY96_06830), as in step 4 of module M00525. Alternatively: Reaction R04199 (CY96_06830), as in step 4 of module M00525.
5) 2,3,4,5-Tetrahydrodipicolinate <=> N-Succinyl-2-L-amino-6-oxoheptanedioate. Reaction R04365. No gene is listed for this step.
6) N-Succinyl-2-L-amino-6-oxoheptanedioate <=> N-Succinyl-LL-2,6-diaminoheptanedioate. N-Succinyl-LL-2,6-diaminoheptanedioate + 2-Oxoglutarate <=> N-Succinyl-2-L-amino-6-oxoheptanedioate + L-Glutamate (R04475, EC 2.6.1.17). Catalysed by acetylornithine/N-succinyldiaminopimelate aminotransferase: CY96_13885, CY96_19735.
7) N-Succinyl-LL-2,6-diaminoheptanedioate <=> LL-2,6-Diaminoheptanedioate. N-Succinyl-LL-2,6-diaminoheptanedioate + H2O <=> Succinate + LL-2,6-Diaminoheptanedioate (R02734, EC 3.5.1.18). Catalysed by succinyl-diaminopimelate desuccinylase: CY96_22680.
8) LL-2,6-Diaminoheptanedioate <=> meso-2,6-Diaminoheptanedioate. Reaction R02735 (CY96_23850), as in step 8 of module M00525.
9) meso-2,6-Diaminoheptanedioate <=> L-Lysine. Reaction R00451 (CY96_06265), as in step 9 of module M00525.

Thiamine biosynthesis, prokaryotes, AIR (+ DXP/glycine) => TMP/TPP (module M00895, partly present):
1) Sulfur-carrier protein <=> Adenylyl-[sulfur-carrier protein]. Sulfur-carrier protein + ATP <=> Adenylyl-[sulfur-carrier protein] + Diphosphate (R07459, EC 2.7.7.73). Catalysed by sulfur carrier protein ThiS adenylyltransferase: CY96_02920.
2) Adenylyl-[sulfur-carrier protein] <=> Thiocarboxy-[sulfur-carrier protein]. [Enzyme]-S-sulfanylcysteine + Adenylyl-[sulfur-carrier protein] + Reduced acceptor <=> AMP + Thiocarboxy-[sulfur-carrier protein] + [Enzyme]-cysteine + Acceptor (R07461, EC 2.8.1.4). Catalysed by tRNA uracil 4-sulfurtransferase: CY96_22380.
3) New starting compound: Glycine <=> Iminoglycine. Glycine + Oxygen <=> Iminoglycine + Hydrogen peroxide (R07463, EC 1.4.3.19). Catalysed by glycine oxidase: CY96_02905.
4) 1-Deoxy-D-xylulose 5-phosphate + Iminoglycine + Thiocarboxy-[sulfur-carrier protein] <=> 2-[(2R,5Z)-2-Carboxy-4-methylthiazol-5(2H)-ylidene]ethyl phosphate. 1-Deoxy-D-xylulose 5-phosphate + Iminoglycine + Thiocarboxy-[sulfur-carrier protein] <=> 2-[(2R,5Z)-2-Carboxy-4-methylthiazol-5(2H)-ylidene]ethyl phosphate + Sulfur-carrier protein + 2 H2O (R10247, EC 2.8.1.10). Catalysed by thiazole synthase: CY96_02915.
5) 2-[(2R,5Z)-2-Carboxy-4-methylthiazol-5(2H)-ylidene]ethyl phosphate <=> 2-(2-Carboxy-4-methylthiazol-5-yl)ethyl phosphate (R09977, EC 5.3.99.10). Catalysed by thiazole tautomerase (transcriptional regulator TenI): CY96_02900.
6) New starting compound: Aminoimidazole ribotide <=> 4-Amino-2-methyl-5-(phosphooxymethyl)pyrimidine. Aminoimidazole ribotide + S-Adenosyl-L-methionine <=> 4-Amino-2-methyl-5-(phosphooxymethyl)pyrimidine + 5'-Deoxyadenosine + L-Methionine + Formate + CO (R03472, EC 4.1.99.17). Catalysed by phosphomethylpyrimidine synthase: CY96_25175.
7) 4-Amino-2-methyl-5-(phosphooxymethyl)pyrimidine <=> 4-Amino-5-hydroxymethyl-2-methylpyrimidine diphosphate. Reaction R04509 (CY96_02925), as in step 3 of module M00899.
8) 4-Amino-5-hydroxymethyl-2-methylpyrimidine diphosphate + 2-(2-Carboxy-4-methylthiazol-5-yl)ethyl phosphate <=> Thiamin monophosphate. 4-Amino-5-hydroxymethyl-2-methylpyrimidine diphosphate + 2-(2-Carboxy-4-methylthiazol-5-yl)ethyl phosphate <=> Thiamin monophosphate + Diphosphate + CO2 (R10712, EC 2.5.1.3). Catalysed by thiamine-phosphate pyrophosphorylase: thiE.
9) Thiamin monophosphate <=> Thiamin diphosphate. Reaction R00617. No gene is listed for this step.

De novo pyrimidine biosynthesis, glutamine (+ PRPP) => UMP (module M00051, partly present):
1) L-Glutamine <=> Carbamoyl phosphate. 2 ATP + L-Glutamine + HCO3- + H2O <=> 2 ADP + Orthophosphate + L-Glutamate + Carbamoyl phosphate (R00575, EC 6.3.5.5). Catalysed by carbamoyl-phosphate synthase large subunit: CY96_18505; carbamoyl-phosphate synthase small subunit: CY96_18510.
2) Carbamoyl phosphate <=> N-Carbamoyl-L-aspartate. Carbamoyl phosphate + L-Aspartate <=> Orthophosphate + N-Carbamoyl-L-aspartate (R01397, EC 2.1.3.2). Catalysed by aspartate carbamoyltransferase catalytic subunit: CY96_18520.
3) N-Carbamoyl-L-aspartate <=> (S)-Dihydroorotate. (S)-Dihydroorotate + H2O <=> N-Carbamoyl-L-aspartate (R01993, EC 3.5.2.3). Catalysed by dihydroorotase: CY96_18515, CY96_23400.
4) (S)-Dihydroorotate <=> Orotate. (S)-Dihydroorotate + NAD+ <=> Orotate + H+ + NADH (R01869, EC 1.3.1.14). Catalysed by dihydroorotate dehydrogenase electron transfer subunit: CY96_18500; dihydroorotate dehydrogenase (NAD+) catalytic subunit: CY96_18495.
5) Orotate + 5-Phospho-alpha-D-ribose 1-diphosphate <=> Orotidine 5'-phosphate. Orotidine 5'-phosphate + Diphosphate <=> Orotate + 5-Phospho-alpha-D-ribose 1-diphosphate (R01870, EC 2.4.2.10). Catalysed by orotate phosphoribosyltransferase: CY96_18485.
6) Orotidine 5'-phosphate <=> UMP. Orotidine 5'-phosphate <=> UMP + CO2 (R00965, EC 4.1.1.23). Catalysed by orotidine-5'-phosphate decarboxylase: CY96_18490.

Leucine degradation, leucine => acetoacetate + acetyl-CoA (module M00036, partly present):
1) L-Leucine <=> 4-Methyl-2-oxopentanoate. L-Leucine + 2-Oxoglutarate <=> 4-Methyl-2-oxopentanoate + L-Glutamate (R01090, EC 2.6.1.42). Catalysed by branched-chain amino acid aminotransferase: CY96_06150, CY96_08375.
2) 4-Methyl-2-oxopentanoate + Enzyme N6-(lipoyl)lysine => [Dihydrolipoyllysine-residue (2-methylpropanoyl)transferase] S-(3-methylbutanoyl)dihydrolipoyllysine. 4-Methyl-2-oxopentanoate + Thiamin diphosphate <=> 3-Methyl-1-hydroxybutyl-ThPP + CO2 (R07601, EC 1.2.4.4). Catalysed by 2-oxoisovalerate dehydrogenase E1 component subunit alpha: CY96_19900; 2-oxoisovalerate dehydrogenase E1 component subunit beta: CY96_19895. Then: 3-Methyl-1-hydroxybutyl-ThPP + Enzyme N6-(lipoyl)lysine <=> [Dihydrolipoyllysine-residue (2-methylpropanoyl)transferase] S-(3-methylbutanoyl)dihydrolipoyllysine + Thiamin diphosphate (R07602, EC 1.2.4.4). Catalysed by 2-oxoisovalerate dehydrogenase E1 component subunit alpha: CY96_19900; 2-oxoisovalerate dehydrogenase E1 component subunit beta: CY96_19895.
3) [Dihydrolipoyllysine-residue (2-methylpropanoyl)transferase] S-(3-methylbutanoyl)dihydrolipoyllysine <=> 3-Methylbutanoyl-CoA + Enzyme N6-(dihydrolipoyl)lysine. 3-Methylbutanoyl-CoA + Enzyme N6-(dihydrolipoyl)lysine <=> CoA + [Dihydrolipoyllysine-residue (2-methylpropanoyl)transferase] S-(3-methylbutanoyl)dihydrolipoyllysine (R04097, EC 2.3.1.168). Catalysed by 2-oxoisovalerate dehydrogenase E2 component (dihydrolipoyl transacylase): CY96_19890.
4) Enzyme N6-(dihydrolipoyl)lysine <=> Enzyme N6-(lipoyl)lysine. Reaction R07618 (acoL, CY96_18930, CY96_19905), as in step 6 of module M00009.
5) From the product of step 3: 3-Methylbutanoyl-CoA <=> 3-Methylcrotonyl-CoA. Reaction R04095. No gene is listed for this step.
6) 3-Methylcrotonyl-CoA <=> 3-Methylglutaconyl-CoA. Reaction R04138. No gene is listed for this step.
7) 3-Methylglutaconyl-CoA <=> (S)-3-Hydroxy-3-methylglutaryl-CoA. Reaction R02085. No gene is listed for this step.
8) (S)-3-Hydroxy-3-methylglutaryl-CoA <=> Acetoacetate. (S)-3-Hydroxy-3-methylglutaryl-CoA <=> Acetyl-CoA + Acetoacetate (R01360, EC 4.1.3.4). Catalysed by hydroxymethylglutaryl-CoA lyase: CY96_11495.

NAD biosynthesis, tryptophan => quinolinate => NAD (module M00912, partly present):
1) L-Tryptophan <=> L-Formylkynurenine. L-Tryptophan + Oxygen <=> L-Formylkynurenine (R00678, EC 1.13.11.11). Catalysed by tryptophan 2,3-dioxygenase: CY96_12540.
2) L-Formylkynurenine <=> L-Kynurenine. L-Formylkynurenine + H2O <=> Formate + L-Kynurenine (R01959, EC 3.5.1.9). Catalysed by arylformamidase: CY96_12545.
3) L-Kynurenine <=> 3-Hydroxy-L-kynurenine. Reaction R01960. No gene is listed for this step.
4) 3-Hydroxy-L-kynurenine <=> 3-Hydroxyanthranilate. 3-Hydroxy-L-kynurenine + H2O <=> 3-Hydroxyanthranilate + L-Alanine (R02668, EC 3.7.1.3). Catalysed by kynureninase: CY96_12550.
5) 3-Hydroxyanthranilate <=> 2-Amino-3-carboxymuconate semialdehyde. Reaction R02665. No gene is listed for this step.
6) 2-Amino-3-carboxymuconate semialdehyde <=> Quinolinate. Quinolinate + H2O <=> 2-Amino-3-carboxymuconate semialdehyde (R04293). Non-enzymatic.
7) Quinolinate <=> Nicotinate D-ribonucleotide. Reaction R03348 (CY96_21325), as in step 3 of module M00115.
8) Nicotinate D-ribonucleotide <=> Deamino-NAD+. Reaction R03005 (CY96_20840), as in step 4 of module M00115.
9) Deamino-NAD+ <=> NAD+. Reaction R00189 (CY96_09070), as in step 5 of module M00115.

Semi-phosphorylative Entner-Doudoroff pathway, gluconate => glycerate-3P (module M00308, partly present):
1) D-Gluconic acid <=> 2-Dehydro-3-deoxy-D-gluconate. Reaction R01538. No gene is listed for this step.
2) 2-Dehydro-3-deoxy-D-gluconate <=> 2-Dehydro-3-deoxy-6-phospho-D-gluconate. ATP + 2-Dehydro-3-deoxy-D-gluconate <=> ADP + 2-Dehydro-3-deoxy-6-phospho-D-gluconate (R01541, EC 2.7.1.45). Catalysed by 2-dehydro-3-deoxygluconokinase: CY96_17755, CY96_23385.
3) 2-Dehydro-3-deoxy-6-phospho-D-gluconate <=> D-Glyceraldehyde 3-phosphate + Pyruvate (R05605, EC 4.1.2.14). Catalysed by 2-dehydro-3-deoxyphosphogluconate aldolase / (4S)-4-hydroxy-2-oxoglutarate aldolase: CY96_17760.
4) D-Glyceraldehyde 3-phosphate <=> 3-Phospho-D-glyceroyl phosphate. Reaction R01061 (CY96_24690, CY96_22065), as in step 6 of module M00001. Alternatively: Reaction R01063 (CY96_22065), as in step 6 of module M00001.
5) 3-Phospho-D-glyceroyl phosphate <=> 3-Phospho-D-glycerate. Reaction R01512 (pgk), as in step 7 of module M00001.

Pyrimidine deoxyribonucleotide biosynthesis, UDP => dTTP (module M00938, partly present):
1) UDP <=> dUDP. Reaction R02018 (CY96_05935, CY96_05940), as in step 7 of module M00053.
2) dUDP <=> dUTP. Reaction R02331 (CY96_06745), as in step 8 of module M00053.
3) dUTP <=> dUMP. Reaction R02100. No gene is listed for this step.
4) dUMP <=> dTMP. dUMP + 5,10-Methylenetetrahydrofolate <=> Dihydrofolate + dTMP (R02101, EC 2.1.1.45). Catalysed by thymidylate synthase: CY96_10085.
5) dTMP <=> dTDP. ATP + dTMP <=> ADP + dTDP (R02094, EC 2.7.4.9). Catalysed by dTMP kinase: CY96_26740.
6) dTDP <=> dTTP. ATP + dTDP <=> ADP + dTTP (R02093, EC 2.7.4.6). Catalysed by nucleoside-diphosphate kinase: CY96_06745.

Tyrosine degradation, tyrosine => homogentisate (module M00044, partly present):
1) L-Tyrosine <=> 3-(4-Hydroxyphenyl)pyruvate. L-Tyrosine + 2-Oxoglutarate <=> 3-(4-Hydroxyphenyl)pyruvate + L-Glutamate (R00734, EC 2.6.1.1, 2.6.1.9). Catalysed by aspartate aminotransferase: CY96_06895; histidinol-phosphate aminotransferase: CY96_06760, CY96_13555. Alternatively: L-Tyrosine + H2O + Oxygen <=> 3-(4-Hydroxyphenyl)pyruvate + Ammonia + Hydrogen peroxide (R00729, EC 1.4.3.2). Catalysed by L-amino-acid oxidase: CY96_08710, CY96_09165.
2) 3-(4-Hydroxyphenyl)pyruvate <=> Homogentisate. 3-(4-Hydroxyphenyl)pyruvate + Oxygen <=> Homogentisate + CO2 (R02521, EC 1.13.11.27). Catalysed by 4-hydroxyphenylpyruvate dioxygenase: CY96_00375.
3) Homogentisate <=> 4-Maleylacetoacetate. Homogentisate + Oxygen <=> 4-Maleylacetoacetate (R02519, EC 1.13.11.5). Catalysed by homogentisate 1,2-dioxygenase: CY96_00385.
4) 4-Maleylacetoacetate <=> 4-Fumarylacetoacetate. Reaction R03181. No gene is listed for this step.
5) 4-Fumarylacetoacetate <=> Acetoacetate + Fumarate. Reaction R01364. No gene is listed for this step.

Assimilatory sulfate reduction, sulfate => H2S (module M00176, partly present):
1) Sulfate <=> Adenylyl sulfate. ATP + Sulfate <=> Diphosphate + Adenylyl sulfate (R00529, EC 2.7.7.4). Catalysed by sulfate adenylyltransferase: sat (CY96_06280).
2) Adenylyl sulfate <=> 3'-Phosphoadenylyl sulfate. ATP + Adenylyl sulfate <=> ADP + 3'-Phosphoadenylyl sulfate (R00509, EC 2.7.1.25). Catalysed by adenylylsulfate kinase: CY96_06285.
3) 3'-Phosphoadenylyl sulfate <=> Sulfite. Thioredoxin + 3'-Phosphoadenylyl sulfate <=> Thioredoxin disulfide + Sulfite + Adenosine 3',5'-bisphosphate (R02021, EC 1.8.4.8). Catalysed by phosphoadenosine phosphosulfate reductase: CY96_06275.
4) Sulfite <=> Hydrogen sulfide. Hydrogen sulfide + 3 NADP+ + 3 H2O <=> Sulfite + 3 NADPH + 3 H+ (R00858, EC 1.8.1.2). Catalysed by sulfite reductase (NADPH) flavoprotein alpha-component: CY96_22940.

Assimilatory nitrate reduction, nitrate => ammonia (module M00531, partly present):
1) Nitrate <=> Nitrite. Nitrite + Acceptor + H2O <=> Nitrate + Reduced acceptor (R00798, EC 1.7.99.-). Catalysed by nitrate reductase / nitrite oxidoreductase, alpha subunit: narZ (CY96_09725); nitrate reductase / nitrite oxidoreductase, beta subunit: narH (CY96_09730); nitrate reductase gamma subunit: CY96_09740.
2) Nitrite <=> Ammonia. Ammonia + 2 H2O + 6 Oxidized ferredoxin <=> Nitrite + 6 Reduced ferredoxin + 6 H+ (R00790, EC 1.7.7.1). Catalysed by ferredoxin-nitrite reductase: CY96_06290. Alternatively: Ammonia + 3 NAD+ + 2 H2O <=> Nitrite + 3 NADH + 3 H+ (R00787, EC 1.7.1.4). Catalysed by nitrite reductase [NAD(P)H] small subunit: CY96_09805; nitrite reductase [NAD(P)H] large subunit: CY96_09810. Alternatively: Ammonia + 3 NADP+ + 2 H2O <=> Nitrite + 3 NADPH + 3 H+ (R00789, EC 1.7.1.4). Catalysed by nitrite reductase [NAD(P)H] small subunit: CY96_09805; nitrite reductase [NAD(P)H] large subunit: CY96_09810.

Adenine ribonucleotide degradation, AMP => Urate (module M00958, partly present):
1) AMP <=> IMP. Reaction R00181. No gene is listed for this step.
2) IMP <=> Inosine. IMP + H2O <=> Inosine + Orthophosphate (R01126, EC 3.1.3.5). Catalysed by 5'-nucleotidase: CY96_19595, CY96_24075; 5'-nucleotidase / UDP-sugar diphosphatase: CY96_14560.
3) From the substrate of step 1: AMP <=> Adenosine. AMP + H2O <=> Adenosine + Orthophosphate (R00183, EC 3.1.3.5). Catalysed by 5'-nucleotidase: CY96_19595, CY96_24075; 5'-nucleotidase / UDP-sugar diphosphatase: CY96_14560.
4) Adenosine <=> Inosine. Adenosine + H2O <=> Inosine + Ammonia (R01560, EC 3.5.4.4). Catalysed by purine-nucleoside/S-methyl-5'-thioadenosine phosphorylase / adenosine deaminase: CY96_18580.
5) Inosine <=> Hypoxanthine. Inosine + Orthophosphate <=> Hypoxanthine + alpha-D-Ribose 1-phosphate (R01863, EC 2.4.2.1). Catalysed by purine-nucleoside phosphorylase: CY96_19525; purine-nucleoside phosphorylase: CY96_06485; purine-nucleoside/S-methyl-5'-thioadenosine phosphorylase / adenosine deaminase: CY96_18580.
6) Hypoxanthine <=> Xanthine. Reaction R01768 or R01769. No gene is listed for this step.
7) Xanthine <=> Urate. Reaction R02103 or R02107. No gene is listed for this step.

Isoleucine biosynthesis, pyruvate => 2-oxobutanoate (module M00535, partly present):
1) Pyruvate <=> (R)-2-Methylmalate. Reaction R07399. No gene is listed for this step.
